Lactobacillus paracasei subsp. paracasei Lpp229 (Tjmoutinho/Lactobacillus): Citrate cycle (TCA cycle)
Organism: Lacticaseibacillus paracasei subsp. paracasei Lpp229
3 reactions and 3 genes.
The model file names no subsystems; reactions are grouped by the subsystem or pathway that their identifiers have in BiGG, VMH, KEGG or MetaCyc, so a group may be only a fragment of its pathway.

- L-Malate <-> H2O + Fumarate in the cytosol. (S)-malate hydro-lyase (fumarate-forming) (EC 4.2.1.2), encoded by 1256197_._3_._peg_._1462 or 1256197_._3_._peg_._1463.
- Lipoamide + 3-Carboxy-1-hydroxypropyl-ThPP <-> TPP + S-Succinyldihydrolipoamide in the cytosol. 3-Carboxy-1-hydroxypropyl-ThPP:lipoamde (EC 1.2.4.2), encoded by 1256197_._3_._peg_._2549.
- 2-Oxoglutarate + TPP + H+ -> CO2 + 3-Carboxy-1-hydroxypropyl-ThPP in the cytosol. 2-Oxoglutarate:Thiamin diphosphate 2-oxidoreductase(decarboxylating (EC 1.2.4.2), encoded by 1256197_._3_._peg_._2549.

Genes: 1256197_._3_._peg_._2549, 1256197_._3_._peg_._1462, 1256197_._3_._peg_._1463